Metabolic pathways - Glaesserella parasuis SH03 (part 6 of 6)
KEGG pathway hpas01100
Organism: Glaesserella parasuis SH03 (Prokaryotes > Bacteria > other Gammaproteobacteria > Glaesserella)
Genes are placed on KEGG's reference pathway by orthology. The organism may not use every step.

Further reactions
- Indole <=> L-Tryptophan. L-Serine + Indole <=> L-Tryptophan + H2O (R00674, EC 4.2.1.20). Catalysed by tryptophan synthase alpha chain: JL26_08510; tryptophan synthase beta chain: JL26_08505.
- Pyridoxamine phosphate <=> Pyridoxamine. ATP + Pyridoxamine <=> ADP + Pyridoxamine phosphate (R02493, EC 2.7.1.35). Catalysed by pyridoxine kinase: JL26_09860.
- D-Gluconic acid <=> 6-Phospho-D-gluconate. ATP + D-Gluconic acid <=> ADP + 6-Phospho-D-gluconate (R01737, EC 2.7.1.12). Catalysed by gluconokinase: idnK (JL26_10445).
- O-Phospho-L-serine <=> L-Cysteine. O-Phospho-L-serine + Hydrogen sulfide <=> L-Cysteine + Orthophosphate (R07274, EC 2.5.1.47). Catalysed by cysteine synthase: JL26_07325.
- Thiamine <=> Thiamin monophosphate. ATP + Thiamine <=> ADP + Thiamin monophosphate (R02134, EC 2.7.1.89). Catalysed by thiamine kinase: JL26_00535.
- Thymidine <=> dTMP. ATP + Thymidine <=> ADP + dTMP (R01567, EC 2.7.1.21). Catalysed by thymidine kinase: JL26_05135.
- dTTP <=> dTMP. dTTP + H2O <=> dTMP + Diphosphate (R11323, EC 3.6.1.9). Catalysed by nucleoside triphosphate diphosphatase: JL26_04315.
- Thymidine <=> dTMP. dTMP + H2O <=> Thymidine + Orthophosphate (R01569, EC 3.1.3.5, 3.1.3.-). Catalysed by 5'/3'-nucleotidase: surE; pyrimidine 5'-nucleotidase: JL26_07040; 5'-nucleotidase / UDP-sugar diphosphatase: ushA.
- 7,8-Diaminononanoate <=> 8-Amino-7-(carboxyamino)nonanoate. 7,8-Diaminononanoate + CO2 <=> 8-Amino-7-(carboxyamino)nonanoate (R12933, EC 6.3.3.3). Catalysed by dethiobiotin synthetase: JL26_05225.
- 3-Hydroxypimeloyl-CoA <=> 3-Oxopimeloyl-CoA. 3-Hydroxypimeloyl-CoA + NAD+ <=> 3-Oxopimeloyl-CoA + NADH + H+ (R05305, EC 1.1.1.35). Catalysed by 3-hydroxyacyl-CoA dehydrogenase / enoyl-CoA hydratase / 3-hydroxybutyryl-CoA epimerase: JL26_02770.
- 3-Oxopimeloyl-CoA <=> Glutaryl-CoA. 3-Oxopimeloyl-CoA + CoA <=> Glutaryl-CoA + Acetyl-CoA (R05586, EC 2.3.1.16). Catalysed by acetyl-CoA acyltransferase: JL26_02765.
- Biotin <=> Biotinyl-5'-AMP. ATP + Biotin <=> Diphosphate + Biotinyl-5'-AMP (R01074, EC 6.3.4.15). Catalysed by BirA family transcriptional regulator, biotin operon repressor / biotin---[acetyl-CoA-carboxylase] ligase: JL26_10865.
- Biotinyl-5'-AMP <=> Holo-[carboxylase]. Biotinyl-5'-AMP + Apo-[carboxylase] <=> AMP + Holo-[carboxylase] (R05145, EC 6.3.4.15). Catalysed by BirA family transcriptional regulator, biotin operon repressor / biotin---[acetyl-CoA-carboxylase] ligase: JL26_10865.
- HCO3- <=> CO2. HCO3- + H+ <=> CO2 + H2O (R10092, EC 4.2.1.1). Catalysed by carbonic anhydrase: JL26_09770.
- Maltose <=> D-Glucose. Amylose + n D-Glucose <=> n Maltose (R05196, EC 2.4.1.25). Catalysed by 4-alpha-glucanotransferase: JL26_04860.
- Tetrahydrobiopterin <=> 7,8-Dihydrobiopterin. Tetrahydrobiopterin + NADP+ <=> 7,8-Dihydrobiopterin + NADPH + H+ (R11765, EC 1.5.1.3). Catalysed by dihydrofolate reductase: JL26_02740.
- N-Acetylneuraminate <=> N-Acetyl-D-mannosamine. N-Acetylneuraminate <=> N-Acetyl-D-mannosamine + Pyruvate (R01811, EC 4.1.3.3). Catalysed by N-acetylneuraminate lyase: JL26_03895.
- L-2,4-Diaminobutanoate <=> 1,3-Diaminopropane. L-2,4-Diaminobutanoate <=> 1,3-Diaminopropane + CO2 (R07650, EC 4.1.1.86). Catalysed by L-2,4-diaminobutyrate decarboxylase: JL26_10890.
- Reduced FMN <=> Prenylated FMNH2. Dimethylallyl phosphate + Reduced FMN <=> Prenylated FMNH2 + Orthophosphate (R11225, EC 2.5.1.129). Catalysed by flavin prenyltransferase: JL26_04450.
- Molybdoenzyme molybdenum cofactor <=> Guanylyl molybdenum cofactor. Molybdoenzyme molybdenum cofactor + GTP <=> Guanylyl molybdenum cofactor + Diphosphate (R11581, EC 2.7.7.77). Catalysed by molybdopterin-guanine dinucleotide biosynthesis protein: JL26_10545.
- Propanoate <=> Propanoyl phosphate. ATP + Propanoate <=> ADP + Propanoyl phosphate (R01353, EC 2.7.2.1). Catalysed by acetate kinase: JL26_03975.
- D-Galactosamine 6-phosphate <=> D-Tagatose 6-phosphate. D-Galactosamine 6-phosphate + H2O <=> D-Tagatose 6-phosphate + Ammonia (R08365, EC 3.5.99.-). Catalysed by D-galactosamine 6-phosphate deaminase/isomerase: JL26_05055.
- D-Tagatose 6-phosphate <=> D-Tagatose 1,6-bisphosphate. D-Tagatose 6-phosphate + ATP <=> D-Tagatose 1,6-bisphosphate + ADP (R03236, EC 2.7.1.11). Catalysed by 6-phosphofructokinase 1: JL26_06680.
- D-Tagatose 1,6-bisphosphate <=> D-Glyceraldehyde 3-phosphate. D-Tagatose 1,6-bisphosphate <=> Glycerone phosphate + D-Glyceraldehyde 3-phosphate (R01069, EC 4.1.2.40). Catalysed by tagatose 1,6-diphosphate aldolase: JL26_05085.
- D-Tagatose 6-phosphate <=> D-Tagatose 1,6-bisphosphate. CTP + D-Tagatose 6-phosphate <=> CDP + D-Tagatose 1,6-bisphosphate (R03237, EC 2.7.1.11). Catalysed by 6-phosphofructokinase 1: JL26_06680.
- D-Tagatose 6-phosphate <=> D-Tagatose 1,6-bisphosphate. UTP + D-Tagatose 6-phosphate <=> UDP + D-Tagatose 1,6-bisphosphate (R03238, EC 2.7.1.11). Catalysed by 6-phosphofructokinase 1: JL26_06680.
- D-Tagatose 6-phosphate <=> D-Tagatose 1,6-bisphosphate. ITP + D-Tagatose 6-phosphate <=> IDP + D-Tagatose 1,6-bisphosphate (R03239, EC 2.7.1.11). Catalysed by 6-phosphofructokinase 1: JL26_06680.
- myo-Inositol 4-phosphate <=> myo-Inositol. myo-Inositol 4-phosphate + H2O <=> myo-Inositol + Orthophosphate (R01186, EC 3.1.3.25). Catalysed by myo-inositol-1(or 4)-monophosphatase: JL26_05520.
- L-Glutamate 5-semialdehyde <=> L-Glutamate. L-Glutamate 5-semialdehyde + NAD+ + H2O <=> L-Glutamate + NADH + H+ (R00245, EC 1.2.1.88). Catalysed by RHH-type transcriptional regulator, proline utilization regulon repressor / proline dehydrogenase / delta 1-pyrroline-5-carboxylate dehydrogenase: JL26_07365.
- 3'-Phosphoadenylyl sulfate <=> Adenylyl sulfate. 3'-Phosphoadenylyl sulfate + H2O <=> Adenylyl sulfate + Orthophosphate (R00508, EC 3.1.3.7). Catalysed by 3'(2'), 5'-bisphosphate nucleotidase: JL26_01970.
- Lactose <=> alpha-D-Glucose + D-Galactose. Lactose + H2O <=> alpha-D-Glucose + D-Galactose (R01678, EC 3.2.1.23). Catalysed by beta-galactosidase: JL26_06380.
- Raffinose <=> Melibiose. Raffinose + H2O <=> Melibiose + D-Fructose (R02410, EC 3.2.1.26). Catalysed by beta-fructofuranosidase: JL26_00380.
- Stachyose <=> D-Gal alpha 1->6D-Gal alpha 1->6D-Glucose. Stachyose + H2O <=> D-Gal alpha 1->6D-Gal alpha 1->6D-Glucose + D-Fructose (R03635, EC 3.2.1.26). Catalysed by beta-fructofuranosidase: JL26_00380.
- sn-Glycerol 3-phosphate <=> Glycerone phosphate. sn-Glycerol 3-phosphate + NAD+ <=> Glycerone phosphate + NADH + H+ (R00842, EC 1.1.1.94). Catalysed by glycerol-3-phosphate dehydrogenase (NAD(P)+): JL26_09245.
- sn-Glycerol 3-phosphate <=> Glycerone phosphate. sn-Glycerol 3-phosphate + NADP+ <=> Glycerone phosphate + NADPH + H+ (R00844, EC 1.1.1.94). Catalysed by glycerol-3-phosphate dehydrogenase (NAD(P)+): JL26_09245.
- sn-Glycerol 3-phosphate <=> Glycerol. ATP + Glycerol <=> ADP + sn-Glycerol 3-phosphate (R00847, EC 2.7.1.30). Catalysed by glycerol kinase: glpK (JL26_00615).
- sn-Glycerol 3-phosphate <=> Glycerone phosphate. sn-Glycerol 3-phosphate + FAD <=> Glycerone phosphate + FADH2 (R00848, EC 1.1.5.3). Catalysed by glycerol-3-phosphate dehydrogenase: JL26_10795; glycerol-3-phosphate dehydrogenase subunit B: JL26_10800; glycerol-3-phosphate dehydrogenase subunit C: glpC (JL26_10805).
- sn-Glycerol 3-phosphate <=> 1-Acyl-sn-glycerol 3-phosphate. Acyl phosphate + sn-Glycerol 3-phosphate <=> 1-Acyl-sn-glycerol 3-phosphate + Orthophosphate (R12241, EC 2.3.1.275). Catalysed by acyl phosphate:glycerol-3-phosphate acyltransferase: JL26_09225.
- 1,2-Diacyl-sn-glycerol <=> Phosphatidate. ATP + 1,2-Diacyl-sn-glycerol <=> ADP + Phosphatidate (R02240, EC 2.7.1.107). Catalysed by diacylglycerol kinase (ATP): JL26_03455.
- N-Acetyl-D-glucosamine 6-phosphate <=> D-Glucosamine 6-phosphate. N-Acetyl-D-glucosamine 6-phosphate + H2O <=> D-Glucosamine 6-phosphate + Acetate (R02059, EC 3.5.1.25). Catalysed by N-acetylglucosamine-6-phosphate deacetylase: nagA (JL26_07580).
- N-Acetyl-D-glucosamine 6-phosphate <=> N-Acetyl-D-mannosamine 6-phosphate (R02087, EC 5.1.3.9). Catalysed by N-acylglucosamine-6-phosphate 2-epimerase: JL26_11300.
- N-Acetyl-D-glucosamine 6-phosphate <=> N-Acetylmuramic acid 6-phosphate. (R)-Lactate + N-Acetyl-D-glucosamine 6-phosphate <=> N-Acetylmuramic acid 6-phosphate + H2O (R08555, EC 4.2.1.126). Catalysed by N-acetylmuramic acid 6-phosphate etherase: JL26_02610.
- CDP-diacylglycerol <=> Phosphatidylglycerophosphate. CDP-diacylglycerol + sn-Glycerol 3-phosphate <=> CMP + Phosphatidylglycerophosphate (R01801, EC 2.7.8.5). Catalysed by CDP-diacylglycerol---glycerol-3-phosphate 3-phosphatidyltransferase: JL26_02055.
- Phosphatidylglycerophosphate <=> Phosphatidylglycerol. Phosphatidylglycerophosphate + H2O <=> Phosphatidylglycerol + Orthophosphate (R02029, EC 3.1.3.27). Catalysed by phosphatidylglycerophosphatase A: JL26_06160; phosphatidylglycerophosphatase B: JL26_11065.
- D-Glucose 6-phosphate <=> D-Fructose 6-phosphate (R00771, EC 5.3.1.9). Catalysed by glucose-6-phosphate isomerase: JL26_11495.
- Lactosylceramide <=> Glucosylceramide. Lactosylceramide + H2O <=> Glucosylceramide + D-Galactose (R03355, EC 3.2.1.23). Catalysed by beta-galactosidase: JL26_06380.
- Cys-Gly <=> Glycine + L-Cysteine. Cys-Gly + H2O <=> L-Cysteine + Glycine (R00899, EC 3.4.11.1, 3.4.11.2, 3.4.11.23, 3.4.13.-). Catalysed by leucyl aminopeptidase: JL26_08735; aminopeptidase N: pepN (JL26_06630); dipeptidase D: JL26_08395; PepB aminopeptidase: JL26_07120.
- Glutathione <=> R-S-Glutathione. RX + Glutathione <=> Halide + R-S-Glutathione (R03522, EC 2.5.1.18). Catalysed by glutathione S-transferase: JL26_10355.
- R-S-Cysteinylglycine <=> S-Substituted L-cysteine. R-S-Cysteinylglycine + H2O <=> S-Substituted L-cysteine + Glycine (R04951, EC 3.4.11.1, 3.4.11.2, 3.4.11.23, 3.4.13.-). Catalysed by leucyl aminopeptidase: JL26_08735; aminopeptidase N: pepN; dipeptidase D: JL26_08395; PepB aminopeptidase: JL26_07120.
- Glutathione disulfide <=> Glutathione. 2 Glutathione + NADP+ <=> Glutathione disulfide + NADPH + H+ (R00115, EC 1.8.1.7). Catalysed by glutathione reductase (NADPH): JL26_07150.
- L-Fucose <=> L-Fuculose (R03163, EC 5.3.1.25, 5.3.1.3). Catalysed by L-fucose/D-arabinose isomerase: fucI (JL26_09155).
- L-Fuculose <=> L-Fuculose 1-phosphate. ATP + L-Fuculose <=> ADP + L-Fuculose 1-phosphate (R03241, EC 2.7.1.51). Catalysed by L-fuculokinase: JL26_09150.
- L-Fuculose 1-phosphate <=> Glycerone phosphate. L-Fuculose 1-phosphate <=> Glycerone phosphate + (S)-Lactaldehyde (R02262, EC 4.1.2.17). Catalysed by L-fuculose-phosphate aldolase: JL26_09140.
- L-Asparagine <=> L-Aspartate. ATP + L-Aspartate + Ammonia <=> AMP + Diphosphate + L-Asparagine (R00483, EC 6.3.1.1). Catalysed by aspartate--ammonia ligase: JL26_08680.
- L-Asparagine <=> L-Aspartate. L-Asparagine + H2O <=> L-Aspartate + Ammonia (R00485, EC 3.5.1.1). Catalysed by L-asparaginase: JL26_03375.
- ITP <=> IMP. ITP + H2O <=> IMP + Diphosphate (R00720, EC 3.6.1.66). Catalysed by XTP/dITP diphosphohydrolase: JL26_06485; nucleoside triphosphate diphosphatase: JL26_04315.
- ITP <=> IDP. ATP + IDP <=> ADP + ITP (R00722, EC 2.7.4.6). Catalysed by nucleoside-diphosphate kinase: JL26_05285.
- D-Ribose <=> D-Ribose 5-phosphate. ATP + D-Ribose <=> ADP + D-Ribose 5-phosphate (R01051, EC 2.7.1.15). Catalysed by ribokinase: JL26_09640.
- ADP-ribose <=> D-Ribose 5-phosphate. ADP-ribose + H2O <=> AMP + D-Ribose 5-phosphate (R01054, EC 3.6.1.13, 3.6.1.-). Catalysed by ADP-ribose diphosphatase: nudF (JL26_08795); ADP compounds hydrolase: JL26_05275.
- Acyl-[acyl-carrier protein] <=> trans-2,3-Dehydroacyl-[acyl-carrier protein]. Acyl-[acyl-carrier protein] + NADP+ <=> trans-2,3-Dehydroacyl-[acyl-carrier protein] + NADPH + H+ (R01404, EC 1.3.1.10). Catalysed by enoyl-[acyl-carrier protein] reductase I: JL26_03275.
- Deoxycytidine <=> dCMP. dCMP + H2O <=> Deoxycytidine + Orthophosphate (R01664, EC 3.1.3.5, 3.1.3.-). Catalysed by 5'/3'-nucleotidase: surE; pyrimidine 5'-nucleotidase: JL26_07040; 5'-nucleotidase / UDP-sugar diphosphatase: ushA.
- (R)-S-Lactoylglutathione <=> (R)-Lactate. (R)-S-Lactoylglutathione + H2O <=> Glutathione + (R)-Lactate (R01736, EC 3.1.2.6). Catalysed by hydroxyacylglutathione hydrolase: JL26_06270, JL26_11055.
- O-Acetyl-L-homoserine <=> L-Homoserine. Acetyl-CoA + L-Homoserine <=> CoA + O-Acetyl-L-homoserine (R01776, EC 2.3.1.31). Catalysed by homoserine O-acetyltransferase/O-succinyltransferase: JL26_05390.
- O-Acetyl-L-homoserine <=> L-Homocysteine. O-Acetyl-L-homoserine + Thiosulfate + Thioredoxin + H+ <=> L-Homocysteine + Sulfite + Thioredoxin disulfide + Acetate (R02026). Catalysed by cystathionine gamma-synthase: JL26_06255.
- Mannitol <=> D-Mannitol 1-phosphate. D-Mannitol 1-phosphate + H2O <=> Mannitol + Orthophosphate (R02167, EC 3.1.3.22). Catalysed by mannitol-1-/sugar-/sorbitol-6-/2-deoxyglucose-6-phosphatase: JL26_05130.
- Nicotinamide-beta-riboside <=> Nicotinamide. Nicotinamide-beta-riboside + Orthophosphate <=> Nicotinamide + alpha-D-Ribose 1-phosphate (R02294, EC 2.4.2.1). Catalysed by purine-nucleoside phosphorylase: deoD.
- Nicotinamide-beta-riboside <=> Nicotinamide D-ribonucleotide. Nicotinamide D-ribonucleotide + H2O <=> Nicotinamide-beta-riboside + Orthophosphate (R02323, EC 3.1.3.5). Catalysed by 5'/3'-nucleotidase: surE; 5'-nucleotidase / UDP-sugar diphosphatase: ushA.
- Nicotinamide D-ribonucleotide <=> NAD+. NAD+ + H2O <=> AMP + Nicotinamide D-ribonucleotide (R00103, EC 3.6.1.9). Catalysed by nucleoside triphosphate diphosphatase: JL26_04315.
- Nicotinamide D-ribonucleotide <=> NAD+. ATP + Nicotinamide D-ribonucleotide <=> Diphosphate + NAD+ (R00137, EC 2.7.7.1). Catalysed by HTH-type transcriptional regulator, transcriptional repressor of NAD biosynthesis genes: JL26_08605.
- Nicotinamide-beta-riboside <=> Nicotinamide D-ribonucleotide. ATP + Nicotinamide-beta-riboside <=> ADP + Nicotinamide D-ribonucleotide (R02324, EC 2.7.1.22). Catalysed by HTH-type transcriptional regulator, transcriptional repressor of NAD biosynthesis genes: JL26_08605.
- Deoxycytidine <=> Deoxyuridine. Deoxycytidine + H2O <=> Deoxyuridine + Ammonia (R02485, EC 3.5.4.5). Catalysed by cytidine deaminase: JL26_09235.
- Deoxyuridine <=> dUMP. ATP + Deoxyuridine <=> ADP + dUMP (R02099, EC 2.7.1.21). Catalysed by thymidine kinase: JL26_05135.
- Deoxyuridine <=> dUMP. dUMP + H2O <=> Deoxyuridine + Orthophosphate (R02102, EC 3.1.3.5, 3.1.3.-). Catalysed by 5'/3'-nucleotidase: surE; pyrimidine 5'-nucleotidase: JL26_07040; 5'-nucleotidase / UDP-sugar diphosphatase: ushA.
- Deoxyuridine <=> Uracil. Deoxyuridine + Orthophosphate <=> Uracil + 2-Deoxy-D-ribose 1-phosphate (R02484, EC 2.4.2.3, 2.4.2.1). Catalysed by uridine phosphorylase: JL26_08670; purine-nucleoside phosphorylase: deoD.
- (R)-S-Lactoylglutathione <=> Methylglyoxal. (R)-S-Lactoylglutathione <=> Glutathione + Methylglyoxal (R02530, EC 4.4.1.5). Catalysed by lactoylglutathione lyase: JL26_06780.
- beta-D-Fructose 6-phosphate <=> alpha-D-Glucose 6-phosphate. alpha-D-Glucose 6-phosphate <=> beta-D-Fructose 6-phosphate (R02740, EC 5.3.1.9). Catalysed by glucose-6-phosphate isomerase: JL26_11495.
- 2-Deoxy-D-ribose 5-phosphate <=> D-Glyceraldehyde 3-phosphate. 2-Deoxy-D-ribose 5-phosphate <=> D-Glyceraldehyde 3-phosphate + Acetaldehyde (R01066, EC 4.1.2.4). Catalysed by deoxyribose-phosphate aldolase: JL26_11275.
- 2-Deoxy-D-ribose 5-phosphate <=> Deoxyribose. 2-Deoxy-D-ribose 5-phosphate + ADP <=> Deoxyribose + ATP (R02750, EC 2.7.1.15). Catalysed by ribokinase: JL26_09640.
- 3-Oxoacyl-[acyl-carrier protein] <=> (3R)-3-Hydroxyacyl-[acyl-carrier protein]. (3R)-3-Hydroxyacyl-[acyl-carrier protein] + NADP+ <=> 3-Oxoacyl-[acyl-carrier protein] + NADPH + H+ (R02767, EC 1.1.1.100). Catalysed by 3-oxoacyl-[acyl-carrier protein] reductase: fabG.
- (3R)-3-Hydroxyacyl-[acyl-carrier protein] <=> trans-2,3-Dehydroacyl-[acyl-carrier protein]. (3R)-3-Hydroxyacyl-[acyl-carrier protein] <=> trans-2,3-Dehydroacyl-[acyl-carrier protein] + H2O (R10208, EC 4.2.1.59). Catalysed by 3-hydroxyacyl-[acyl-carrier protein] dehydratase / trans-2-decenoyl-[acyl-carrier protein] isomerase: JL26_06415; 3-hydroxyacyl-[acyl-carrier-protein] dehydratase: JL26_11020.
- UDP-N-acetylmuramoyl-L-alanine <=> UDP-N-acetylmuramoyl-L-alanyl-D-glutamate. ATP + UDP-N-acetylmuramoyl-L-alanine + D-Glutamate <=> ADP + Orthophosphate + UDP-N-acetylmuramoyl-L-alanyl-D-glutamate (R02783, EC 6.3.2.9). Catalysed by UDP-N-acetylmuramoylalanine--D-glutamate ligase: murD (JL26_05475).
- UDP-N-acetylmuramoyl-L-alanyl-gamma-D-glutamyl-L-lysine <=> UDPMurNAc(oyl-L-Ala-D-gamma-Glu-L-Lys-D-Ala-D-Ala). ATP + UDP-N-acetylmuramoyl-L-alanyl-gamma-D-glutamyl-L-lysine + D-Alanyl-D-alanine <=> ADP + Orthophosphate + UDPMurNAc(oyl-L-Ala-D-gamma-Glu-L-Lys-D-Ala-D-Ala) (R04573, EC 6.3.2.10). Catalysed by UDP-N-acetylmuramoyl-tripeptide--D-alanyl-D-alanine ligase: murF.
- UDPMurNAc(oyl-L-Ala-D-gamma-Glu-L-Lys-D-Ala-D-Ala) <=> MurAc(oyl-L-Ala-D-gamma-Glu-L-Lys-D-Ala-D-Ala)-diphospho-undecaprenol. UDPMurNAc(oyl-L-Ala-D-gamma-Glu-L-Lys-D-Ala-D-Ala) + di-trans,poly-cis-Undecaprenyl phosphate <=> UMP + MurAc(oyl-L-Ala-D-gamma-Glu-L-Lys-D-Ala-D-Ala)-diphospho-undecaprenol (R05629, EC 2.7.8.13). Catalysed by phospho-N-acetylmuramoyl-pentapeptide-transferase: mraY.
- MurAc(oyl-L-Ala-D-gamma-Glu-L-Lys-D-Ala-D-Ala)-diphospho-undecaprenol <=> Undecaprenyl-diphospho-N-acetylmuramoyl-(N-acetylglucosamine)-L-alanyl-gamma-D-glutamyl-L-lysyl-D-alanyl-D-alanine. MurAc(oyl-L-Ala-D-gamma-Glu-L-Lys-D-Ala-D-Ala)-diphospho-undecaprenol + UDP-N-acetyl-alpha-D-glucosamine <=> Undecaprenyl-diphospho-N-acetylmuramoyl-(N-acetylglucosamine)-L-alanyl-gamma-D-glutamyl-L-lysyl-D-alanyl-D-alanine + UDP (R05662, EC 2.4.1.227). Catalysed by UDP-N-acetylglucosamine--N-acetylmuramyl-(pentapeptide) pyrophosphoryl-undecaprenol N-acetylglucosamine transferase: murG.
- XTP <=> Xanthosine 5'-phosphate. XTP + H2O <=> Xanthosine 5'-phosphate + Diphosphate (R02720, EC 3.6.1.66). Catalysed by XTP/dITP diphosphohydrolase: JL26_06485.
- Pantetheine <=> Pantetheine 4'-phosphate. ATP + Pantetheine <=> ADP + Pantetheine 4'-phosphate (R02971, EC 2.7.1.33). Catalysed by type I pantothenate kinase: JL26_11220.
- UDP-N-acetylmuramoyl-L-alanine <=> UDP-N-acetylmuramate. ATP + UDP-N-acetylmuramate + L-Alanine <=> ADP + Orthophosphate + UDP-N-acetylmuramoyl-L-alanine (R03193, EC 6.3.2.8). Catalysed by UDP-N-acetylmuramate--alanine ligase: murC (JL26_05460).
- O-Acetyl-L-homoserine <=> L-Cystathionine. O-Acetyl-L-homoserine + L-Cysteine <=> L-Cystathionine + Acetate (R03217, EC 2.5.1.48). Catalysed by cystathionine gamma-synthase: JL26_06255.
- 3'-AMP <=> Adenosine. 3'-AMP + H2O <=> Adenosine + Orthophosphate (R01562, EC 3.1.3.6). Catalysed by 5'/3'-nucleotidase: surE.
- 3'-UMP <=> Uridine. 3'-UMP + H2O <=> Uridine + Orthophosphate (R01877, EC 3.1.3.6). Catalysed by 5'/3'-nucleotidase: surE.
- Carbamate <=> Carbamoyl phosphate. ATP + Carbamate <=> ADP + Carbamoyl phosphate (R01395, EC 6.3.5.5). Catalysed by carbamoyl-phosphate synthase large subunit: carB; carbamoyl-phosphate synthase small subunit: JL26_07860.
- Hydrogen selenide <=> Selenophosphoric acid. ATP + Hydrogen selenide + H2O <=> AMP + Selenophosphoric acid + Orthophosphate (R03595, EC 2.7.9.3). Catalysed by selenide, water dikinase: JL26_02825.
- Selenophosphoric acid <=> L-Selenocysteinyl-tRNA(Sec). L-Seryl-tRNA(Sec) + Selenophosphoric acid <=> L-Selenocysteinyl-tRNA(Sec) + Orthophosphate (R08219, EC 2.9.1.1). Catalysed by L-seryl-tRNA(Ser) seleniumtransferase: JL26_08910.
- Glutaminyl-tRNA <=> L-Glutamine. ATP + L-Glutamine + tRNA(Gln) <=> AMP + Diphosphate + Glutaminyl-tRNA (R03652, EC 6.1.1.18). Catalysed by glutaminyl-tRNA synthetase: JL26_04705.
- 3'-CMP <=> Cytidine. 3'-CMP + H2O <=> Cytidine + Orthophosphate (R02370, EC 3.1.3.6). Catalysed by 5'/3'-nucleotidase: surE.
- 3-Hydroxyisovaleryl-CoA <=> 3-Methylcrotonyl-CoA. 3-Hydroxyisovaleryl-CoA <=> 3-Methylcrotonyl-CoA + H2O (R04137, EC 4.2.1.17). Catalysed by 3-hydroxyacyl-CoA dehydrogenase / enoyl-CoA hydratase / 3-hydroxybutyryl-CoA epimerase: JL26_02770.
- (2S,3S)-3-Hydroxy-2-methylbutanoyl-CoA <=> 2-Methylacetoacetyl-CoA. (2S,3S)-3-Hydroxy-2-methylbutanoyl-CoA + NAD+ <=> 2-Methylacetoacetyl-CoA + NADH + H+ (R04203, EC 1.1.1.35). Catalysed by 3-hydroxyacyl-CoA dehydrogenase / enoyl-CoA hydratase / 3-hydroxybutyryl-CoA epimerase: JL26_02770.
- (2S,3S)-3-Hydroxy-2-methylbutanoyl-CoA <=> 2-Methylbut-2-enoyl-CoA. (2S,3S)-3-Hydroxy-2-methylbutanoyl-CoA <=> 2-Methylbut-2-enoyl-CoA + H2O (R04204, EC 4.2.1.17). Catalysed by 3-hydroxyacyl-CoA dehydrogenase / enoyl-CoA hydratase / 3-hydroxybutyryl-CoA epimerase: JL26_02770.
- L-Selenocysteine <=> L-Selenocystathionine. O-Phosphorylhomoserine + L-Selenocysteine <=> L-Selenocystathionine + Orthophosphate (R04944, EC 2.5.1.48). Catalysed by cystathionine gamma-synthase: JL26_06255.
- L-Selenocystathionine <=> Selenohomocysteine. L-Selenocystathionine + H2O <=> Selenohomocysteine + Ammonia + Pyruvate (R04941, EC 4.4.1.13). Catalysed by cysteine-S-conjugate beta-lyase: JL26_05935.
- Selenohomocysteine <=> L-Selenomethionine. Selenohomocysteine + 5-Methyltetrahydropteroyltri-L-glutamate <=> L-Selenomethionine + Tetrahydropteroyltri-L-glutamate (R09365, EC 2.1.1.14). Catalysed by 5-methyltetrahydropteroyltriglutamate--homocysteine methyltransferase: JL26_07305.
- L-Selenomethionine <=> Selenomethionyl-tRNA(Met). ATP + L-Selenomethionine + tRNA(Met) <=> AMP + Diphosphate + Selenomethionyl-tRNA(Met) (R04773, EC 6.1.1.10). Catalysed by methionyl-tRNA synthetase: metG (JL26_05290).
- L-Selenocysteine <=> L-Selenocystathionine. O-Succinyl-L-homoserine + L-Selenocysteine <=> L-Selenocystathionine + Succinate (R04946, EC 2.5.1.48). Catalysed by cystathionine gamma-synthase: JL26_06255.
- Guanosine 3'-phosphate <=> Guanosine. Guanosine 3'-phosphate + H2O <=> Guanosine + Orthophosphate (R02148, EC 3.1.3.6). Catalysed by 5'/3'-nucleotidase: surE.
- 1D-chiro-Inositol <=> 1-Keto-D-chiro-inositol. 1D-chiro-Inositol + NAD+ <=> 1-Keto-D-chiro-inositol + NADH + H+ (R09951, EC 1.1.1.369). Catalysed by myo-inositol 2-dehydrogenase / D-chiro-inositol 1-dehydrogenase: JL26_09115.
- L-Allothreonine <=> L-2-Amino-3-oxobutanoic acid. L-Allothreonine + NADP+ <=> L-2-Amino-3-oxobutanoic acid + NADPH + H+ (R10851, EC 1.1.1.381). Catalysed by 3-hydroxy acid dehydrogenase / malonic semialdehyde reductase: JL26_09765.
- (S)-2-Aminobutanoate <=> 2-Oxobutanoate. (S)-2-Aminobutanoate + 2-Oxoglutarate <=> 2-Oxobutanoate + L-Glutamate (R10991, EC 2.6.1.42). Catalysed by branched-chain amino acid aminotransferase: JL26_07050.
- H. pylori KDO2-lipid IVA <=> Stearoyl-KDO2-lipid IVA. Octadecanoyl-[acyl-carrier protein] + H. pylori KDO2-lipid IVA <=> Stearoyl-KDO2-lipid IVA + Acyl-carrier protein (R12193, EC 2.3.1.-). Catalysed by Kdo2-lipid IVA lauroyltransferase/acyltransferase: JL26_06490.
- Acyl-[acyl-carrier protein] <=> Acyl phosphate. Acyl-[acyl-carrier protein] + Orthophosphate <=> Acyl phosphate + Acyl-carrier protein (R12240, EC 2.3.1.274). Catalysed by phosphate acyltransferase: JL26_10900.
- Acyl-[acyl-carrier protein] + Malonyl-[acyl-carrier protein] <=> 3-Oxoacyl-[acyl-carrier protein] + CO2 + Acyl-carrier protein (R02768, EC 2.3.1.41). Catalysed by 3-oxoacyl-[acyl-carrier-protein] synthase I: JL26_06835.

Other genes on the map
- JL26_09575: ATP synthase F0F1 subunit A [K02108]
- JL26_09585: ATP synthase subunit B [K02109]
- JL26_09580: ATP synthase subunit C [K02110]
- JL26_09595: ATP F0F1 synthase subunit alpha [K02111; EC 7.1.2.2, 7.2.2.1]
- JL26_09605: ATP synthase F0F1 subunit beta [K02112; EC 7.1.2.2, 7.2.2.1]
- JL26_09590: ATP F0F1 synthase subunit delta [K02113]
- JL26_09610: ATP synthase F0F1 subunit epsilon [K02114]
- JL26_09600: ATP F0F1 synthase subunit gamma [K02115]
- JL26_09145: fucose isomerase [K02431; EC 5.1.3.29]
- nagB (JL26_07575): glucosamine-6-phosphate deaminase [K02564; EC 3.5.99.6]
- JL26_00845: ADP-heptose--LPS heptosyltransferase [K02843; EC 2.4.99.24]
- JL26_05495: cell division protein FtsI [K03587; EC 3.4.16.4]
- JL26_04810: peptidoglycan transglycosylase [K03814; EC 2.4.99.28]
- JL26_09795: NADH dehydrogenase [K03885; EC 1.6.5.9]
- mrcB (JL26_00590): bifunctional glycosyl transferase/transpeptidase [K05365; EC 2.4.99.28, 3.4.16.4]
- JL26_11180: penicillin-binding protein 2 [K05515; EC 3.4.16.4]
- JL26_11195: D-alanyl-D-alanine carboxypeptidase [K07258; EC 3.4.16.4]

Modules complete in this genome
- Valine/isoleucine biosynthesis, pyruvate => valine / 2-oxobutanoate => isoleucine (M00019)
- Serine biosynthesis, glycerate-3P => serine (M00020)
- Cysteine biosynthesis, serine => cysteine (M00021)
- Shikimate pathway, phosphoenolpyruvate + erythrose-4P => chorismate (M00022)
- Tryptophan biosynthesis, chorismate => tryptophan (M00023)
- Tetrahydrofolate biosynthesis, GTP => THF (M00126)
- Fumarate reductase, prokaryotes (M00150)
- De novo purine biosynthesis, PRPP + glutamine => IMP (M00048)
- Adenine ribonucleotide biosynthesis, IMP => ADP,ATP (M00049)
- Guanine ribonucleotide biosynthesis, IMP => GDP,GTP (M00050)
- Pyrimidine ribonucleotide biosynthesis, UMP => UDP/UTP,CDP/CTP (M00052)
- Deoxyribonucleotide biosynthesis, ADP/GDP/CDP/UDP => dATP/dGTP/dCTP/dUTP (M00053)
- beta-Oxidation, acyl-CoA synthesis (M00086)
- KDO2-lipid A biosynthesis, Raetz pathway, LpxL-LpxM type (M00060)
- CMP-KDO biosynthesis, ribulose-5P => CMP-KDO (M00063)
- ADP-LDmanHep biosynthesis, sedoheptulose-7P => ADP-LDmanHep (M00064)
- Citrate cycle, first carbon oxidation, oxaloacetate => 2-oxoglutarate (M00010)
- Citrate cycle, second carbon oxidation, 2-oxoglutarate => oxaloacetate (M00011)
- Glycolysis, core module involving three-carbon compounds (M00002)
- Gluconeogenesis, oxaloacetate => fructose-6P (M00003)
- Pentose phosphate pathway (Pentose phosphate cycle) (M00004)
- PRPP biosynthesis, ribose-5P => PRPP (M00005)
- Pentose phosphate pathway, oxidative phase, glucose-6P => ribulose-5P (M00006)
- Menaquinone biosynthesis, chorismate (+ polyprenyl-PP) => menaquinol (M00116)
- Ubiquinone biosynthesis, prokaryotes, chorismate (+ polyprenyl-PP) => ubiquinol (M00117)
- Pentose phosphate pathway, non-oxidative phase, fructose-6P => ribose-5P (M00007)
- Citrate cycle (TCA cycle, Krebs cycle) (M00009)
- Proline biosynthesis, glutamate => proline (M00015)
- Methionine biosynthesis, aspartate => homoserine => methionine (M00017)
- Threonine biosynthesis, aspartate => homoserine => threonine (M00018)
- Coenzyme A biosynthesis, pantothenate => CoA (M00120)
- Heme biosynthesis, plants and bacteria, glutamate => heme (M00121)
- Galactose degradation, Leloir pathway, galactose => alpha-D-glucose-1P (M00632)
- UDP-Gal biosynthesis, Gal => UDP-Gal (M00554)
- Isoleucine biosynthesis, threonine => 2-oxobutanoate => isoleucine (M00570)
- F-type ATPase, prokaryotes and chloroplasts (M00157)
- Phosphate acetyltransferase-acetate kinase pathway, acetyl-CoA => acetate (M00579)
- Leucine biosynthesis, 2-oxoisovalerate => 2-oxoisocaproate (M00432)
- Fatty acid biosynthesis, initiation (M00082)
- Fatty acid biosynthesis, elongation (M00083)
- CAM (Crassulacean acid metabolism), dark (M00168)
- Pyruvate oxidation, pyruvate => acetyl-CoA (M00307)
- Phosphatidylethanolamine (PE) biosynthesis, PA => PS => PE (M00093)
- Arginine biosynthesis, ornithine => arginine (M00844)
- Glycogen biosynthesis, glucose-1P => glycogen/starch (M00854)
- Lipoic acid biosynthesis, plants and bacteria, octanoyl-ACP => dihydrolipoyl-E2/H (M00881)
- Molybdenum cofactor biosynthesis, GTP => molybdenum cofactor (M00880)
- Pyrimidine deoxyribonucleotide biosynthesis, UDP => dTTP (M00938)
- UDP-L-FucNAc biosynthesis, UDP-GlcNAc => UDP-L-FucNAc (M00923)
- Proline degradation, proline => glutamate (M00970)
- UDP-GlcNAc biosynthesis, prokaryotes, Fru-6P => UDP-GlcNAc (M00909)
- UDP-MurNAc biosynthesis, Fru-6P => UDP-MurNAc (M00995)
- PreQ1 biosynthesis, GTP => 7-Aminomethyl-7-deazaguanine (M00988)
- UDP-ManNAcA biosynthesis, UDP-GlcNAc => UDP-ManNAcA (M01014)

Related pathways
- Glycolysis / Gluconeogenesis; Citrate cycle (TCA cycle); Pentose phosphate pathway; Pentose and glucuronate interconversions; Fructose and mannose metabolism; Galactose metabolism; Fatty acid biosynthesis; Fatty acid degradation; Ubiquinone and other terpenoid-quinone biosynthesis; Oxidative phosphorylation; Arginine biosynthesis; Purine metabolism; Pyrimidine metabolism; Alanine, aspartate and glutamate metabolism; Glycine, serine and threonine metabolism; Monobactam biosynthesis; Cysteine and methionine metabolism; Valine, leucine and isoleucine degradation; Valine, leucine and isoleucine biosynthesis; Lysine biosynthesis; Lysine degradation; Arginine and proline metabolism; Carbapenem biosynthesis; Tyrosine metabolism; Phenylalanine metabolism; Benzoate degradation; Tryptophan metabolism; Phenylalanine, tyrosine and tryptophan biosynthesis; Novobiocin biosynthesis; beta-Alanine metabolism; Taurine and hypotaurine metabolism; Selenocompound metabolism; Cyanoamino acid metabolism; D-Amino acid metabolism; Glutathione metabolism; Starch and sucrose metabolism; Other glycan degradation; Amino sugar and nucleotide sugar metabolism; Streptomycin biosynthesis; Lipopolysaccharide biosynthesis; O-Antigen nucleotide sugar biosynthesis; O-Antigen repeat unit biosynthesis; Exopolysaccharide biosynthesis; Peptidoglycan biosynthesis; Teichoic acid biosynthesis; Glycerolipid metabolism; Inositol phosphate metabolism; Glycerophospholipid metabolism; alpha-Linolenic acid metabolism; Pyruvate metabolism; Glyoxylate and dicarboxylate metabolism; Propanoate metabolism; Butanoate metabolism; C5-Branched dibasic acid metabolism; One carbon pool by folate; Methane metabolism; Carbon fixation by Calvin cycle; Other carbon fixation pathways; Thiamine metabolism; Riboflavin metabolism; Vitamin B6 metabolism; Nicotinate and nicotinamide metabolism; Pantothenate and CoA biosynthesis; Biotin metabolism; Lipoic acid metabolism; Folate biosynthesis; Porphyrin metabolism; Terpenoid backbone biosynthesis; Pinene, camphor and geraniol degradation; Nitrogen metabolism; Sulfur metabolism; Caprolactam degradation; Biosynthesis of various plant secondary metabolites
